Metabolite Repair in Achromobacter xylosoxidans
Subsystem of Achromobacter xylosoxidans GCA_034424905.1 (cristalzucsd/Achromobacter_xylosoxidans), a genome-scale metabolic model of Achromobacter xylosoxidans. It holds 8 reactions and 2 genes.
The model file names no subsystems; reactions are grouped by the subsystem or pathway that their identifiers have in BiGG, VMH, KEGG or MetaCyc, so a group may be only a fragment of its pathway.

- H2O + NADH → (R)-NADHX in the cytoplasm. NADH hydratase, encoded by G_MDZ5629267__46__1.
- Adenosine 5'-(3-{5-[(2S)-5-carbamoyl-2-hydroxy-3,4-dihydropyridin-1-yl]-5-deoxy-?-D-ribofuranosyl} dihydrogen diphosphate) ⇌ (R)-NADHX in the cytoplasm. NADHX epimerase, encoded by G_MDZ5627325__46__1.
- H2O + NADPH → (R)-NADPHX in the cytoplasm. NADPH hydratase, encoded by G_MDZ5629267__46__1.
- (R)-NADPHX ⇌ (S)-NADPHX in the cytoplasm. NADPHX epimerase, encoded by G_MDZ5627325__46__1.
- ADP + (S)-NADPHX → H+ + Phosphate + NADPH + AMP in the cytoplasm. NADPHX dehydratase, encoded by G_MDZ5627325__46__1.
- H2O + NADPH → (S)-NADPHX in the cytoplasm. NADPH hydratase, encoded by G_MDZ5629267__46__1.
- H2O + NADH → Adenosine 5'-(3-{5-[(2S)-5-carbamoyl-2-hydroxy-3,4-dihydropyridin-1-yl]-5-deoxy-?-D-ribofuranosyl} dihydrogen diphosphate) in the cytoplasm. NADH hydratase, encoded by G_MDZ5629267__46__1.
- ADP + Adenosine 5'-(3-{5-[(2S)-5-carbamoyl-2-hydroxy-3,4-dihydropyridin-1-yl]-5-deoxy-?-D-ribofuranosyl} dihydrogen diphosphate) → H+ + Phosphate + NADH + AMP in the cytoplasm. NADHX dehydratase, encoded by G_MDZ5627325__46__1.

Genes: G_MDZ5629267__46__1, G_MDZ5627325__46__1